iNS937 (AdrianoSilva19/Lipid_GEM): Glycerolipid Metabolism (part 3 of 4)
Organism: an organism or community that the file does not name
504 reactions and 43 genes.

274. phosphatidate phosphatase (18:3/18:1)
   H2O + 1-linoleic acid,2-(9Z)-octadecenoyl-sn-glycerol 3-phosphate -> Phosphate + 1,2-Diacyl-sn-glycerol (1-linoleic acid,2-(9Z)-octadecenoyl, 18:3/18:1(9Z))  (H)
   Genes: evm.model.NODE_638_length_19197_cov_28.823669.3

275. 1,2-diacyl-sn-glycerol acylhydrolase (18:3/18:1)
   H2O + 1,2-Diacyl-sn-glycerol (1-linoleic acid,2-(9Z)-octadecenoyl, 18:3/18:1(9Z)) -> H+ + octadecenoate (18:1(9Z)) + 1-monoacylglycerol (18:3)  (H)
   Genes: NSV4U000279.m.14406 or NSV4U003005.m.19304 or evm.model.NODE_12853_length_11966_cov_29.621010.1 or NSV4U001567.m.16924 or evm.model.NODE_5146_length_18606_cov_26.851875.1 or NSV4U006719.m.24677 or NSV4U012094.m.30920

276. diacylglycerol kinase (18:3/18:1)
   ATP + 1,2-Diacyl-sn-glycerol (1-linoleic acid,2-(9Z)-octadecenoyl, 18:3/18:1(9Z)) -> ADP + H+ + 1-linoleic acid,2-(9Z)-octadecenoyl-sn-glycerol 3-phosphate  (H)
   Genes: NSV4U003009.m.19314 or evm.model.NODE_792_length_39871_cov_27.839382.4

277. phospholipid: diacylglycerol acyltransferase (1819Z)
   1,2-Diacyl-sn-glycerol (1-hexadecanoyl,2-hexadecenoyl, 16:0/16:1) + 1-linoleic acid,2-(9Z)-octadecenoyl-sn-glycerol 3-phosphate -> alpha-linolenoyl-glycerol-3-phosphate + phosphatidylethanolamine (16:0/16:1/18:1(9))  (H)
   Genes: evm.model.NODE_9573_length_63558_cov_31.496885.8

278. phospholipid: diacylglycerol acyltransferase (1819Z)
   1,2-Diacyl-sn-glycerol (1-hexadecanoyl,2-hexadecanoyl, 16:0/16:0) + 1-linoleic acid,2-(9Z)-octadecenoyl-sn-glycerol 3-phosphate -> alpha-linolenoyl-glycerol-3-phosphate + phosphatidylethanolamine (16:0/16:0/18:1(9))  (H)
   Genes: evm.model.NODE_9573_length_63558_cov_31.496885.8

279. phospholipid: diacylglycerol acyltransferase (18111Z)
   1,2-Diacyl-sn-glycerol (1-hexadecanoyl,2-hexadecanoyl, 16:0/16:0) + 1-linoleic acid,2-(11Z)-octadecenoyl-sn-glycerol 3-phosphate -> alpha-linolenoyl-glycerol-3-phosphate + phosphatidylethanolamine (16:0/16:0/18:1(11))  (H)
   Genes: evm.model.NODE_9573_length_63558_cov_31.496885.8

280. triacylglycerol acylhydrolase (16:0/16:0/18:1)
   H2O + phosphatidylethanolamine (16:0/16:0/18:1(11)) -> H+ + octadecenoate (18:1(11Z)) + 1,2-Diacyl-sn-glycerol (1-hexadecanoyl,2-hexadecanoyl, 16:0/16:0)  (H)
   Genes: NSV4U000279.m.14406 or NSV4U003005.m.19304 or evm.model.NODE_12853_length_11966_cov_29.621010.1 or NSV4U001567.m.16924 or evm.model.NODE_5146_length_18606_cov_26.851875.1 or NSV4U006719.m.24677 or NSV4U012094.m.30920

281. phospholipid: diacylglycerol acyltransferase (182)
   1,2-Diacyl-sn-glycerol (1-hexadecanoyl,2-hexadecanoyl, 16:0/16:0) + 1-eicosapentanoyl,2-linolenic acid-sn-glycerol 3-phosphate -> icosapentanoyl-glycerol-3-phosphate + phosphatidylethanolamine (16:0/16:0/18:2)  (H)
   Genes: evm.model.NODE_9573_length_63558_cov_31.496885.8

282. 1-icosapentanoyl-sn-glycerol 3-phosphate O-acyltransferase (C20:5) (CoA substrate)
   icosapentanoyl-CoA + icosapentanoyl-glycerol-3-phosphate -> Coenzyme A + 1-eicosapentanoyl,2-eicosapentanoyl-sn-glycerol 3-phosphate  (H)
   Genes: NSV4U002824.m.18976

283. phosphatidate phosphatase (20:5/20:5)
   H2O + 1-eicosapentanoyl,2-eicosapentanoyl-sn-glycerol 3-phosphate -> Phosphate + 1,2-Diacyl-sn-glycerol (1-eicosapentanoyl,2-eicosapentanoyl, 20:5/20:5)  (H)
   Genes: evm.model.NODE_638_length_19197_cov_28.823669.3

284. monogalactosyldiacylglycerol synthase (20:5/20:5)
   UDP-galactose + 1,2-Diacyl-sn-glycerol (1-eicosapentanoyl,2-eicosapentanoyl, 20:5/20:5) -> H+ + UDP + Monogalactosyldiacylglycerol (1-eicosapentanoyl,2-eicosapentanoyl, 20:5/20:5)  (H)
   Genes: evm.m1.NODE_20397_length_61192_cov_42.414124.6

285. betaine lipid synthase (3-amino-3-carboxypropyltransferase) (20:5/20:5)
   S-Adenosyl-L-methionine + 1,2-Diacyl-sn-glycerol (1-eicosapentanoyl,2-eicosapentanoyl, 20:5/20:5) -> 5-Methylthioadenosine + H+ + dghs205205  (H)
   Genes: evm.m1.NODE_877_length_88818_cov_33.404861.16 or evm.m1.NODE_7140_length_356400_cov_29.455339.25

286. betaine lipid synthase (trimethylase) (20:5/20:5)
   3 S-Adenosyl-L-methionine + dghs205205 -> 3 S-Adenosyl-L-homocysteine + 3 H+ + dgts205205  (H)
   Genes: evm.m1.NODE_877_length_88818_cov_33.404861.16 or evm.m1.NODE_7140_length_356400_cov_29.455339.25

287. 1,2-diacyl-sn-glycerol acylhydrolase (20:5/20:5)
   H2O + 1,2-Diacyl-sn-glycerol (1-eicosapentanoyl,2-eicosapentanoyl, 20:5/20:5) -> H+ + icosapentaenoate + 1-monoacylglycerol (20:5)  (H)
   Genes: NSV4U000279.m.14406 or NSV4U003005.m.19304 or evm.model.NODE_12853_length_11966_cov_29.621010.1 or NSV4U001567.m.16924 or evm.model.NODE_5146_length_18606_cov_26.851875.1 or NSV4U006719.m.24677 or NSV4U012094.m.30920

288. 1-acylglycerol acylhydrolase (20:5)
   H2O + 1-monoacylglycerol (20:5) -> Glycerol + H+ + icosapentaenoate  (H)
   Genes: evm.model.NODE_1979_length_22672_cov_24.322071.1

289. diacylglycerol kinase (20:5/20:5)
   ATP + 1,2-Diacyl-sn-glycerol (1-eicosapentanoyl,2-eicosapentanoyl, 20:5/20:5) -> ADP + H+ + 1-eicosapentanoyl,2-eicosapentanoyl-sn-glycerol 3-phosphate  (H)
   Genes: NSV4U003009.m.19314 or evm.model.NODE_792_length_39871_cov_27.839382.4

290. phospholipid: diacylglycerol acyltransferase (205)
   1,2-Diacyl-sn-glycerol (1-tetradecanoyl,2-hexadecanoyl, 14:0/16:0) + 1-eicosapentanoyl,2-eicosapentanoyl-sn-glycerol 3-phosphate -> icosapentanoyl-glycerol-3-phosphate + phosphatidylethanolamine (14:0/16:0/20:5)  (H)
   Genes: evm.model.NODE_9573_length_63558_cov_31.496885.8

291. 1-icosapentanoyl-sn-glycerol 3-phosphate O-acyltransferase (C16:0) (CoA substrate)
   hexadecanoyl-CoA + icosapentanoyl-glycerol-3-phosphate -> Coenzyme A + 1-eicosapentanoyl,2-hexadecanoyl-sn-glycerol 3-phosphate  (H)
   Genes: NSV4U002824.m.18976

292. phosphatidate phosphatase (20:5/16:0)
   H2O + 1-eicosapentanoyl,2-hexadecanoyl-sn-glycerol 3-phosphate -> Phosphate + 1,2-Diacyl-sn-glycerol (1-eicosapentanoyl,2-hexadecanoyl, 20:5/16:0)  (H)
   Genes: evm.model.NODE_638_length_19197_cov_28.823669.3

293. monogalactosyldiacylglycerol synthase (20:5/16:0)
   UDP-galactose + 1,2-Diacyl-sn-glycerol (1-eicosapentanoyl,2-hexadecanoyl, 20:5/16:0) -> H+ + UDP + Monogalactosyldiacylglycerol (1-eicosapentanoyl,2-hexadecanoyl, 20:5/16:0)  (H)
   Genes: evm.m1.NODE_20397_length_61192_cov_42.414124.6

294. digalactosyldiacylglycerol synthase (20:5/16:0)
   UDP-galactose + Monogalactosyldiacylglycerol (1-eicosapentanoyl,2-hexadecanoyl, 20:5/16:0) -> H+ + UDP + Digalactosyldiacylglycerol (1-eicosapentanoyl,2-hexadecanoyl, 20:5/16:0)  (H)
   Genes: evm.m1.NODE_9973_length_179428_cov_24.782236.48

295. digalatcosyldiacylglycerol palmitate delta7-desaturase (20:5/16:1)
   Oxidized ferredoxin + 4 Nicotinamide adenine dinucleotide phosphate - reduced + O2 + Digalactosyldiacylglycerol (1-eicosapentanoyl,2-hexadecanoyl, 20:5/16:0) -> Reduced ferredoxin + 2 H2O + 4 Nicotinamide adenine dinucleotide phosphate + Digalactosyldiacylglycerol (1-eicosapentanoyl,2-hexadecenoyl, 20:5/16:1)  (H)

296. digalactosyl-diacylglycerol galactohydrolase (20:5/16:1)
   H2O + Digalactosyldiacylglycerol (1-eicosapentanoyl,2-hexadecenoyl, 20:5/16:1) -> D-Galactose + Monogalactosyldiacylglycerol (1-eicosapentanoyl,2-hexadecenoyl, 20:5/16:1)  (H)
   Genes: NSV4U007636.m.25861 or evm.model.NODE_1024_length_2493_cov_30.169676.2

297. digalactosyldiacylglycerol synthase (20:5/16:1)
   UDP-galactose + Monogalactosyldiacylglycerol (1-eicosapentanoyl,2-hexadecenoyl, 20:5/16:1) -> H+ + UDP + Digalactosyldiacylglycerol (1-eicosapentanoyl,2-hexadecenoyl, 20:5/16:1)  (H)
   Genes: evm.m1.NODE_9973_length_179428_cov_24.782236.48

298. digalactosyl-diacylglycerol galactohydrolase (20:5/16:0)
   H2O + Digalactosyldiacylglycerol (1-eicosapentanoyl,2-hexadecanoyl, 20:5/16:0) -> D-Galactose + Monogalactosyldiacylglycerol (1-eicosapentanoyl,2-hexadecanoyl, 20:5/16:0)  (H)
   Genes: NSV4U007636.m.25861 or evm.model.NODE_1024_length_2493_cov_30.169676.2

299. 1,2-diacyl-sn-glycerol acylhydrolase (20:5/16:0)
   H2O + 1,2-Diacyl-sn-glycerol (1-eicosapentanoyl,2-hexadecanoyl, 20:5/16:0) -> H+ + Hexadecanoate (n-C16:0) + 1-monoacylglycerol (20:5)  (H)
   Genes: NSV4U000279.m.14406 or NSV4U003005.m.19304 or evm.model.NODE_12853_length_11966_cov_29.621010.1 or NSV4U001567.m.16924 or evm.model.NODE_5146_length_18606_cov_26.851875.1 or NSV4U006719.m.24677 or NSV4U012094.m.30920

300. diacylglycerol kinase (20:5/16:0)
   ATP + 1,2-Diacyl-sn-glycerol (1-eicosapentanoyl,2-hexadecanoyl, 20:5/16:0) -> ADP + H+ + 1-eicosapentanoyl,2-hexadecanoyl-sn-glycerol 3-phosphate  (H)
   Genes: NSV4U003009.m.19314 or evm.model.NODE_792_length_39871_cov_27.839382.4

301. phospholipid: diacylglycerol acyltransferase (160)
   1,2-Diacyl-sn-glycerol (1-tetradecanoyl,2-hexadecanoyl, 14:0/16:0) + 1-eicosapentanoyl,2-hexadecanoyl-sn-glycerol 3-phosphate -> icosapentanoyl-glycerol-3-phosphate + phosphatidylethanolamine (14:0/16:0/16:0)  (H)
   Genes: evm.model.NODE_9573_length_63558_cov_31.496885.8

302. 1-icosapentanoyl-sn-glycerol 3-phosphate O-acyltransferase (C14:0) (CoA substrate)
   tdcoa + icosapentanoyl-glycerol-3-phosphate -> Coenzyme A + 1-eicosapentanoyl,2-tetradecanoyl-sn-glycerol 3-phosphate  (H)
   Genes: NSV4U002824.m.18976

303. phosphatidate phosphatase (20:5/14:0)
   H2O + 1-eicosapentanoyl,2-tetradecanoyl-sn-glycerol 3-phosphate -> Phosphate + 1,2-Diacyl-sn-glycerol (1-eicosapentanoyl,2-tetradecanoyl, 20:5/14:0)  (H)
   Genes: evm.model.NODE_638_length_19197_cov_28.823669.3

304. monogalactosyldiacylglycerol synthase (20:5/14:0)
   UDP-galactose + 1,2-Diacyl-sn-glycerol (1-eicosapentanoyl,2-tetradecanoyl, 20:5/14:0) -> H+ + UDP + Monogalactosyldiacylglycerol (1-eicosapentanoyl,2-tetradecanoyl, 20:5/14:0)  (H)
   Genes: evm.m1.NODE_20397_length_61192_cov_42.414124.6

305. digalactosyldiacylglycerol synthase (20:5/14:0)
   UDP-galactose + Monogalactosyldiacylglycerol (1-eicosapentanoyl,2-tetradecanoyl, 20:5/14:0) -> H+ + UDP + Digalactosyldiacylglycerol (1-eicosapentanoyl,2-tetradecanoyl, 20:5/14:0)  (H)
   Genes: evm.m1.NODE_9973_length_179428_cov_24.782236.48

306. digalactosyl-diacylglycerol galactohydrolase (20:5/14:0)
   H2O + Digalactosyldiacylglycerol (1-eicosapentanoyl,2-tetradecanoyl, 20:5/14:0) -> D-Galactose + Monogalactosyldiacylglycerol (1-eicosapentanoyl,2-tetradecanoyl, 20:5/14:0)  (H)
   Genes: NSV4U007636.m.25861 or evm.model.NODE_1024_length_2493_cov_30.169676.2

307. 1,2-diacyl-sn-glycerol acylhydrolase (20:5/14:0)
   H2O + 1,2-Diacyl-sn-glycerol (1-eicosapentanoyl,2-tetradecanoyl, 20:5/14:0) -> H+ + tetradecanoate (n-C14:0) + 1-monoacylglycerol (20:5)  (H)
   Genes: NSV4U000279.m.14406 or NSV4U003005.m.19304 or evm.model.NODE_12853_length_11966_cov_29.621010.1 or NSV4U001567.m.16924 or evm.model.NODE_5146_length_18606_cov_26.851875.1 or NSV4U006719.m.24677 or NSV4U012094.m.30920

308. diacylglycerol kinase (20:5/14:0)
   ATP + 1,2-Diacyl-sn-glycerol (1-eicosapentanoyl,2-tetradecanoyl, 20:5/14:0) -> ADP + H+ + 1-eicosapentanoyl,2-tetradecanoyl-sn-glycerol 3-phosphate  (H)
   Genes: NSV4U003009.m.19314 or evm.model.NODE_792_length_39871_cov_27.839382.4

309. 1-icosapentanoyl-sn-glycerol 3-phosphate O-acyltransferase (C16:1) (ACP substrate)
   2 H+ + (9Z)-hexadecenoyl-CoA + icosapentanoyl-glycerol-3-phosphate -> Coenzyme A + 1-eicosapentanoyl,2-hexadecenoyl-sn-glycerol 3-phosphate  (H)
   Genes: NSV4U002824.m.18976

310. phosphatidate phosphatase (20:5/16:1)
   H2O + 1-eicosapentanoyl,2-hexadecenoyl-sn-glycerol 3-phosphate -> Phosphate + 1,2-Diacyl-sn-glycerol (1-eicosapentanoyl,2-hexadecadienoyl, 20:5/16:1)  (H)
   Genes: evm.model.NODE_638_length_19197_cov_28.823669.3

311. monogalactosyldiacylglycerol synthase (20:5/16:1)
   UDP-galactose + 1,2-Diacyl-sn-glycerol (1-eicosapentanoyl,2-hexadecadienoyl, 20:5/16:1) -> H+ + UDP + Monogalactosyldiacylglycerol (1-eicosapentanoyl,2-hexadecenoyl, 20:5/16:1)  (H)
   Genes: evm.m1.NODE_20397_length_61192_cov_42.414124.6

312. 1,2-diacyl-sn-glycerol acylhydrolase (20:5/16:1)
   H2O + 1,2-Diacyl-sn-glycerol (1-eicosapentanoyl,2-hexadecadienoyl, 20:5/16:1) -> H+ + Hexadecenoate (16:1(9Z)) + 1-monoacylglycerol (20:5)  (H)
   Genes: NSV4U000279.m.14406 or NSV4U003005.m.19304 or evm.model.NODE_12853_length_11966_cov_29.621010.1 or NSV4U001567.m.16924 or evm.model.NODE_5146_length_18606_cov_26.851875.1 or NSV4U006719.m.24677 or NSV4U012094.m.30920

313. diacylglycerol kinase (20:5/16:1)
   ATP + 1,2-Diacyl-sn-glycerol (1-eicosapentanoyl,2-hexadecadienoyl, 20:5/16:1) -> ADP + H+ + 1-eicosapentanoyl,2-hexadecenoyl-sn-glycerol 3-phosphate  (H)
   Genes: NSV4U003009.m.19314 or evm.model.NODE_792_length_39871_cov_27.839382.4

314. phospholipid: diacylglycerol acyltransferase (161)
   1,2-Diacyl-sn-glycerol (1-tetradecanoyl,2-hexadecenoyl, 14:0/16:1) + 1-eicosapentanoyl,2-hexadecenoyl-sn-glycerol 3-phosphate -> icosapentanoyl-glycerol-3-phosphate + phosphatidylethanolamine (14:0/16:1/16:1)  (H)
   Genes: evm.model.NODE_9573_length_63558_cov_31.496885.8

315. AGPAT205182
   linoleic coenzyme A + icosapentanoyl-glycerol-3-phosphate -> Coenzyme A + 1-eicosapentanoyl,2-linolenic acid-sn-glycerol 3-phosphate  (H)
   Genes: NSV4U002824.m.18976

316. phosphatidate phosphatase (20:5/18:2)
   H2O + 1-eicosapentanoyl,2-linolenic acid-sn-glycerol 3-phosphate -> Phosphate + 1,2-Diacyl-sn-glycerol (1-eicosapentanoyl,2-linolenic acid, 20:5/18:2)  (H)
   Genes: evm.model.NODE_638_length_19197_cov_28.823669.3

317. 1,2-diacyl-sn-glycerol acylhydrolase (20:5/18:2)
   H2O + 1,2-Diacyl-sn-glycerol (1-eicosapentanoyl,2-linolenic acid, 20:5/18:2) -> H+ + linoleic acid (all cis C18:2) n-6 + 1-monoacylglycerol (20:5)  (H)
   Genes: NSV4U000279.m.14406 or NSV4U003005.m.19304 or evm.model.NODE_12853_length_11966_cov_29.621010.1 or NSV4U001567.m.16924 or evm.model.NODE_5146_length_18606_cov_26.851875.1 or NSV4U006719.m.24677 or NSV4U012094.m.30920

318. diacylglycerol kinase (20:5/18:2)
   ATP + 1,2-Diacyl-sn-glycerol (1-eicosapentanoyl,2-linolenic acid, 20:5/18:2) -> ADP + H+ + 1-eicosapentanoyl,2-linolenic acid-sn-glycerol 3-phosphate  (H)
   Genes: NSV4U003009.m.19314 or evm.model.NODE_792_length_39871_cov_27.839382.4

319. phospholipid: diacylglycerol acyltransferase (182)
   1,2-Diacyl-sn-glycerol (1-tetradecanoyl,2-hexadecenoyl, 14:0/16:1) + 1-eicosapentanoyl,2-linolenic acid-sn-glycerol 3-phosphate -> icosapentanoyl-glycerol-3-phosphate + phosphatidylethanolamine (14:0/16:1/18:2)  (H)
   Genes: evm.model.NODE_9573_length_63558_cov_31.496885.8

320. 1-icosapentanoyl-sn-glycerol 3-phosphate O-acyltransferase (C20:5/18:1)
   (11Z)-octadecenoyl-coa + icosapentanoyl-glycerol-3-phosphate -> Coenzyme A + 1-eicosapentanoyl,2-(11Z)-octadecenoyl-sn-glycerol 3-phosphate  (H)
   Genes: NSV4U002824.m.18976

321. phosphatidate phosphatase (20:5/18:1)
   H2O + 1-eicosapentanoyl,2-(11Z)-octadecenoyl-sn-glycerol 3-phosphate -> Phosphate + 1,2-Diacyl-sn-glycerol (1-eicosapentanoyl,2-(11Z)-octadecenoyl, 20:5/18:1(11Z))  (H)
   Genes: evm.model.NODE_638_length_19197_cov_28.823669.3

322. 1,2-diacyl-sn-glycerol acylhydrolase (20:5/18:1)
   H2O + 1,2-Diacyl-sn-glycerol (1-eicosapentanoyl,2-(11Z)-octadecenoyl, 20:5/18:1(11Z)) -> H+ + octadecenoate (18:1(11Z)) + 1-monoacylglycerol (20:5)  (H)
   Genes: NSV4U000279.m.14406 or NSV4U003005.m.19304 or evm.model.NODE_12853_length_11966_cov_29.621010.1 or NSV4U001567.m.16924 or evm.model.NODE_5146_length_18606_cov_26.851875.1 or NSV4U006719.m.24677 or NSV4U012094.m.30920

323. diacylglycerol kinase (20:5/18:1)
   ATP + 1,2-Diacyl-sn-glycerol (1-eicosapentanoyl,2-(11Z)-octadecenoyl, 20:5/18:1(11Z)) -> ADP + H+ + 1-eicosapentanoyl,2-(11Z)-octadecenoyl-sn-glycerol 3-phosphate  (H)
   Genes: NSV4U003009.m.19314 or evm.model.NODE_792_length_39871_cov_27.839382.4

324. phospholipid: diacylglycerol acyltransferase (18111Z)
   1,2-Diacyl-sn-glycerol (1-hexadecanoyl,2-hexadecenoyl, 16:0/16:1) + 1-eicosapentanoyl,2-(11Z)-octadecenoyl-sn-glycerol 3-phosphate -> icosapentanoyl-glycerol-3-phosphate + phosphatidylethanolamine (16:0/16:1/18:1(11))  (H)
   Genes: evm.model.NODE_9573_length_63558_cov_31.496885.8

325. 1-icosapentanoyl-sn-glycerol 3-phosphate O-acyltransferase (C20:5/18:1)
   (9Z)-octadecenoyl-coa + icosapentanoyl-glycerol-3-phosphate -> Coenzyme A + 1-eicosapentanoyl,2-(9Z)-octadecenoyl-sn-glycerol 3-phosphate  (H)
   Genes: NSV4U002824.m.18976

326. phosphatidate phosphatase (20:5/18:1)
   H2O + 1-eicosapentanoyl,2-(9Z)-octadecenoyl-sn-glycerol 3-phosphate -> Phosphate + 1,2-Diacyl-sn-glycerol (1-eicosapentanoyl,2-(9Z)-octadecenoyl, 20:5/18:1(9Z))  (H)
   Genes: evm.model.NODE_638_length_19197_cov_28.823669.3

327. 1,2-diacyl-sn-glycerol acylhydrolase (20:5/18:1)
   H2O + 1,2-Diacyl-sn-glycerol (1-eicosapentanoyl,2-(9Z)-octadecenoyl, 20:5/18:1(9Z)) -> H+ + octadecenoate (18:1(9Z)) + 1-monoacylglycerol (20:5)  (H)
   Genes: NSV4U000279.m.14406 or NSV4U003005.m.19304 or evm.model.NODE_12853_length_11966_cov_29.621010.1 or NSV4U001567.m.16924 or evm.model.NODE_5146_length_18606_cov_26.851875.1 or NSV4U006719.m.24677 or NSV4U012094.m.30920

328. diacylglycerol kinase (20:5/18:1)
   ATP + 1,2-Diacyl-sn-glycerol (1-eicosapentanoyl,2-(9Z)-octadecenoyl, 20:5/18:1(9Z)) -> ADP + H+ + 1-eicosapentanoyl,2-(9Z)-octadecenoyl-sn-glycerol 3-phosphate  (H)
   Genes: NSV4U003009.m.19314 or evm.model.NODE_792_length_39871_cov_27.839382.4

329. phospholipid: diacylglycerol acyltransferase (1819Z)
   1,2-Diacyl-sn-glycerol (1-hexadecanoyl,2-hexadecenoyl, 16:0/16:1) + 1-eicosapentanoyl,2-(9Z)-octadecenoyl-sn-glycerol 3-phosphate -> icosapentanoyl-glycerol-3-phosphate + phosphatidylethanolamine (16:0/16:1/18:1(9))  (H)
   Genes: evm.model.NODE_9573_length_63558_cov_31.496885.8

330. AGPAT205180
   Stearoyl-CoA + icosapentanoyl-glycerol-3-phosphate -> Coenzyme A + 1-eicosapentanoyl,2-octadecanoyl-sn-glycerol 3-phosphate  (H)
   Genes: NSV4U002824.m.18976

331. phosphatidate phosphatase (20:5/18:0)
   H2O + 1-eicosapentanoyl,2-octadecanoyl-sn-glycerol 3-phosphate -> Phosphate + 1,2-Diacyl-sn-glycerol (1-eicosapentanoyl,2-octadecanoyl, 20:5/18:0)  (H)
   Genes: evm.model.NODE_638_length_19197_cov_28.823669.3

332. 1,2-diacyl-sn-glycerol acylhydrolase (20:5/18:0)
   H2O + 1,2-Diacyl-sn-glycerol (1-eicosapentanoyl,2-octadecanoyl, 20:5/18:0) -> H+ + octadecanoate (n-C18:0) + 1-monoacylglycerol (20:5)  (H)
   Genes: NSV4U000279.m.14406 or NSV4U003005.m.19304 or evm.model.NODE_12853_length_11966_cov_29.621010.1 or NSV4U001567.m.16924 or evm.model.NODE_5146_length_18606_cov_26.851875.1 or NSV4U006719.m.24677 or NSV4U012094.m.30920

333. diacylglycerol kinase (20:5/18:0)
   ATP + 1,2-Diacyl-sn-glycerol (1-eicosapentanoyl,2-octadecanoyl, 20:5/18:0) -> ADP + H+ + 1-eicosapentanoyl,2-octadecanoyl-sn-glycerol 3-phosphate  (H)
   Genes: NSV4U003009.m.19314 or evm.model.NODE_792_length_39871_cov_27.839382.4

334. AGPAT205204
   arachidonoyl-CoA + icosapentanoyl-glycerol-3-phosphate -> Coenzyme A + 1-eicosapentanoyl,2-arachidonic acid-sn-glycerol 3-phosphate  (H)
   Genes: NSV4U002824.m.18976

335. phosphatidate phosphatase (20:5/20:4)
   H2O + 1-eicosapentanoyl,2-arachidonic acid-sn-glycerol 3-phosphate -> Phosphate + 1,2-Diacyl-sn-glycerol (1-eicosapentanoyl,2-arachidonic acid, 20:5/20:4)  (H)
   Genes: evm.model.NODE_638_length_19197_cov_28.823669.3

336. 1,2-diacyl-sn-glycerol acylhydrolase (20:5/20:4)
   H2O + 1,2-Diacyl-sn-glycerol (1-eicosapentanoyl,2-arachidonic acid, 20:5/20:4) -> H+ + arachidonate + 1-monoacylglycerol (20:5)  (H)
   Genes: NSV4U000279.m.14406 or NSV4U003005.m.19304 or evm.model.NODE_12853_length_11966_cov_29.621010.1 or NSV4U001567.m.16924 or evm.model.NODE_5146_length_18606_cov_26.851875.1 or NSV4U006719.m.24677 or NSV4U012094.m.30920

337. diacylglycerol kinase (20:5/20:4)
   ATP + 1,2-Diacyl-sn-glycerol (1-eicosapentanoyl,2-arachidonic acid, 20:5/20:4) -> ADP + H+ + 1-eicosapentanoyl,2-arachidonic acid-sn-glycerol 3-phosphate  (H)
   Genes: NSV4U003009.m.19314 or evm.model.NODE_792_length_39871_cov_27.839382.4

338. phospholipid: diacylglycerol acyltransferase (204)
   1,2-Diacyl-sn-glycerol (1-hexadecanoyl,2-hexadecenoyl, 16:0/16:1) + 1-eicosapentanoyl,2-arachidonic acid-sn-glycerol 3-phosphate -> icosapentanoyl-glycerol-3-phosphate + phosphatidylethanolamine (16:0/16:1/20:4)  (H)
   Genes: evm.model.NODE_9573_length_63558_cov_31.496885.8

339. triacylglycerol acylhydrolase (16:0/16:1/20:4)
   H2O + phosphatidylethanolamine (16:0/16:1/20:4) -> H+ + arachidonate + 1,2-Diacyl-sn-glycerol (1-hexadecanoyl,2-hexadecenoyl, 16:0/16:1)  (H)
   Genes: NSV4U000279.m.14406 or NSV4U003005.m.19304 or evm.model.NODE_12853_length_11966_cov_29.621010.1 or NSV4U001567.m.16924 or evm.model.NODE_5146_length_18606_cov_26.851875.1 or NSV4U006719.m.24677 or NSV4U012094.m.30920

340. phospholipid: diacylglycerol acyltransferase (160)
   1,2-Diacyl-sn-glycerol (1-hexadecanoyl,2-hexadecenoyl, 16:0/16:1) + 1-eicosapentanoyl,2-hexadecanoyl-sn-glycerol 3-phosphate -> icosapentanoyl-glycerol-3-phosphate + phosphatidylethanolamine (16:0/16:1/16:0)  (H)
   Genes: evm.model.NODE_9573_length_63558_cov_31.496885.8

341. phospholipid: diacylglycerol acyltransferase (18111Z)
   1,2-Diacyl-sn-glycerol (1-hexadecanoyl,2-hexadecenoyl, 16:0/16:1) + 1-hexadecadienoyl,2-(11Z)-octadecenoyl-sn-glycerol 3-phosphate -> hexadecadienoyl-glycerol-3-phosphate + phosphatidylethanolamine (16:0/16:1/18:1(11))  (H)
   Genes: evm.model.NODE_9573_length_63558_cov_31.496885.8

342. 1-hexadecedienoyl-sn-glycerol 3-phosphate O-acyltransferase (C16:2/18:1)
   (11Z)-octadecenoyl-coa + hexadecadienoyl-glycerol-3-phosphate -> Coenzyme A + 1-hexadecadienoyl,2-(11Z)-octadecenoyl-sn-glycerol 3-phosphate  (H)
   Genes: NSV4U002824.m.18976

343. phosphatidate phosphatase (16:2/18:1)
   H2O + 1-hexadecadienoyl,2-(11Z)-octadecenoyl-sn-glycerol 3-phosphate -> Phosphate + 1,2-Diacyl-sn-glycerol (1-hexadecadienoyl,2-(11Z)-octadecenoyl, 16:2/18:1(11Z))  (H)
   Genes: evm.model.NODE_638_length_19197_cov_28.823669.3

344. 1,2-diacyl-sn-glycerol acylhydrolase (16:2/18:1)
   H2O + 1,2-Diacyl-sn-glycerol (1-hexadecadienoyl,2-(11Z)-octadecenoyl, 16:2/18:1(11Z)) -> H+ + octadecenoate (18:1(11Z)) + 1-monoacylglycerol (16:2)  (H)
   Genes: NSV4U000279.m.14406 or NSV4U003005.m.19304 or evm.model.NODE_12853_length_11966_cov_29.621010.1 or NSV4U001567.m.16924 or evm.model.NODE_5146_length_18606_cov_26.851875.1 or NSV4U006719.m.24677 or NSV4U012094.m.30920

345. 1-acylglycerol acylhydrolase (16:2)
   H2O + 1-monoacylglycerol (16:2) -> Glycerol + H+ + hexadecadienoate  (H)
   Genes: evm.model.NODE_1979_length_22672_cov_24.322071.1

346. diacylglycerol kinase (16:2/18:1)
   ATP + 1,2-Diacyl-sn-glycerol (1-hexadecadienoyl,2-(11Z)-octadecenoyl, 16:2/18:1(11Z)) -> ADP + H+ + 1-hexadecadienoyl,2-(11Z)-octadecenoyl-sn-glycerol 3-phosphate  (H)
   Genes: NSV4U003009.m.19314 or evm.model.NODE_792_length_39871_cov_27.839382.4

347. phospholipid: diacylglycerol acyltransferase (18111Z)
   1,2-Diacyl-sn-glycerol (1-hexadecanoyl,2-hexadecanoyl, 16:0/16:0) + 1-hexadecadienoyl,2-(11Z)-octadecenoyl-sn-glycerol 3-phosphate -> hexadecadienoyl-glycerol-3-phosphate + phosphatidylethanolamine (16:0/16:0/18:1(11))  (H)
   Genes: evm.model.NODE_9573_length_63558_cov_31.496885.8

348. 1-hexadecedienoyl-sn-glycerol 3-phosphate O-acyltransferase (C16:2/18:1)
   (9Z)-octadecenoyl-coa + hexadecadienoyl-glycerol-3-phosphate -> Coenzyme A + 1-hexadecadienoyl,2-(9Z)-octadecenoyl-sn-glycerol 3-phosphate  (H)
   Genes: NSV4U002824.m.18976

349. phosphatidate phosphatase (16:2/18:1)
   H2O + 1-hexadecadienoyl,2-(9Z)-octadecenoyl-sn-glycerol 3-phosphate -> Phosphate + 1,2-Diacyl-sn-glycerol (1-hexadecadienoyl,2-(9Z)-octadecenoyl, 16:2/18:1(9Z))  (H)
   Genes: evm.model.NODE_638_length_19197_cov_28.823669.3

350. 1,2-diacyl-sn-glycerol acylhydrolase (16:2/18:1)
   H2O + 1,2-Diacyl-sn-glycerol (1-hexadecadienoyl,2-(9Z)-octadecenoyl, 16:2/18:1(9Z)) -> H+ + octadecenoate (18:1(9Z)) + 1-monoacylglycerol (16:2)  (H)
   Genes: NSV4U000279.m.14406 or NSV4U003005.m.19304 or evm.model.NODE_12853_length_11966_cov_29.621010.1 or NSV4U001567.m.16924 or evm.model.NODE_5146_length_18606_cov_26.851875.1 or NSV4U006719.m.24677 or NSV4U012094.m.30920

351. diacylglycerol kinase (16:2/18:1)
   ATP + 1,2-Diacyl-sn-glycerol (1-hexadecadienoyl,2-(9Z)-octadecenoyl, 16:2/18:1(9Z)) -> ADP + H+ + 1-hexadecadienoyl,2-(9Z)-octadecenoyl-sn-glycerol 3-phosphate  (H)
   Genes: NSV4U003009.m.19314 or evm.model.NODE_792_length_39871_cov_27.839382.4

352. phospholipid: diacylglycerol acyltransferase (1819Z)
   1,2-Diacyl-sn-glycerol (1-hexadecanoyl,2-hexadecenoyl, 16:0/16:1) + 1-hexadecadienoyl,2-(9Z)-octadecenoyl-sn-glycerol 3-phosphate -> hexadecadienoyl-glycerol-3-phosphate + phosphatidylethanolamine (16:0/16:1/18:1(9))  (H)
   Genes: evm.model.NODE_9573_length_63558_cov_31.496885.8

353. phospholipid: diacylglycerol acyltransferase (1819Z)
   1,2-Diacyl-sn-glycerol (1-hexadecanoyl,2-hexadecanoyl, 16:0/16:0) + 1-hexadecadienoyl,2-(9Z)-octadecenoyl-sn-glycerol 3-phosphate -> hexadecadienoyl-glycerol-3-phosphate + phosphatidylethanolamine (16:0/16:0/18:1(9))  (H)
   Genes: evm.model.NODE_9573_length_63558_cov_31.496885.8

354. phospholipid: diacylglycerol acyltransferase (18111Z)
   1,2-Diacyl-sn-glycerol (1-hexadecanoyl,2-hexadecenoyl, 16:0/16:1) + 1-octadecanoyl,2-(11Z)-octadecenoyl-sn-glycerol 3-phosphate -> octadecanoyl-glycerol-3-phosphate + phosphatidylethanolamine (16:0/16:1/18:1(11))  (H)
   Genes: evm.model.NODE_9573_length_63558_cov_31.496885.8

355. 1-octadecanoyl-sn-glycerol 3-phosphate O-acyltransferase (C18:0/18:1)
   octadecanoyl-glycerol-3-phosphate + (11Z)-octadecenoyl-coa -> Coenzyme A + 1-octadecanoyl,2-(11Z)-octadecenoyl-sn-glycerol 3-phosphate  (H)
   Genes: NSV4U002824.m.18976

356. phosphatidate phosphatase (18:0/18:1)
   H2O + 1-octadecanoyl,2-(11Z)-octadecenoyl-sn-glycerol 3-phosphate -> Phosphate + 1,2-Diacyl-sn-glycerol (1-octadecanoyl,2-(11Z)-octadecenoyl, 18:0/18:1(11Z))  (H)
   Genes: evm.model.NODE_638_length_19197_cov_28.823669.3

357. 1,2-diacyl-sn-glycerol acylhydrolase (18:0/18:1)
   H2O + 1,2-Diacyl-sn-glycerol (1-octadecanoyl,2-(11Z)-octadecenoyl, 18:0/18:1(11Z)) -> H+ + octadecenoate (18:1(11Z)) + 1-monoacylglycerol (18:0)  (H)
   Genes: NSV4U000279.m.14406 or NSV4U003005.m.19304 or evm.model.NODE_12853_length_11966_cov_29.621010.1 or NSV4U001567.m.16924 or evm.model.NODE_5146_length_18606_cov_26.851875.1 or NSV4U006719.m.24677 or NSV4U012094.m.30920

358. 1-acylglycerol acylhydrolase (18:0)
   H2O + 1-monoacylglycerol (18:0) -> Glycerol + H+ + octadecanoate (n-C18:0)  (H)
   Genes: evm.model.NODE_1979_length_22672_cov_24.322071.1

359. diacylglycerol kinase (18:0/18:1)
   ATP + 1,2-Diacyl-sn-glycerol (1-octadecanoyl,2-(11Z)-octadecenoyl, 18:0/18:1(11Z)) -> ADP + H+ + 1-octadecanoyl,2-(11Z)-octadecenoyl-sn-glycerol 3-phosphate  (H)
   Genes: NSV4U003009.m.19314 or evm.model.NODE_792_length_39871_cov_27.839382.4

360. phospholipid: diacylglycerol acyltransferase (18111Z)
   1,2-Diacyl-sn-glycerol (1-hexadecanoyl,2-hexadecanoyl, 16:0/16:0) + 1-octadecanoyl,2-(11Z)-octadecenoyl-sn-glycerol 3-phosphate -> octadecanoyl-glycerol-3-phosphate + phosphatidylethanolamine (16:0/16:0/18:1(11))  (H)
   Genes: evm.model.NODE_9573_length_63558_cov_31.496885.8

361. 1-octadecanoyl-sn-glycerol 3-phosphate O-acyltransferase (C18:0/18:1)
   octadecanoyl-glycerol-3-phosphate + (9Z)-octadecenoyl-coa -> Coenzyme A + pa1801819Z  (H)
   Genes: NSV4U002824.m.18976

362. phospholipid: diacylglycerol acyltransferase (1819Z)
   1,2-Diacyl-sn-glycerol (1-hexadecanoyl,2-hexadecenoyl, 16:0/16:1) + pa1801819Z -> octadecanoyl-glycerol-3-phosphate + phosphatidylethanolamine (16:0/16:1/18:1(9))  (H)
   Genes: evm.model.NODE_9573_length_63558_cov_31.496885.8

363. phospholipid: diacylglycerol acyltransferase (1819Z)
   1,2-Diacyl-sn-glycerol (1-hexadecanoyl,2-hexadecanoyl, 16:0/16:0) + pa1801819Z -> octadecanoyl-glycerol-3-phosphate + phosphatidylethanolamine (16:0/16:0/18:1(9))  (H)
   Genes: evm.model.NODE_9573_length_63558_cov_31.496885.8

364. phospholipid: diacylglycerol acyltransferase (18111Z)
   1,2-Diacyl-sn-glycerol (1-hexadecanoyl,2-hexadecenoyl, 16:0/16:1) + 1-linolenic acid,2-(11Z)-octadecenoyl-sn-glycerol 3-phosphate -> linolenoyl-glycerol-3-phosphate + phosphatidylethanolamine (16:0/16:1/18:1(11))  (H)
   Genes: evm.model.NODE_9573_length_63558_cov_31.496885.8

365. 1-linoleoyl-sn-glycerol 3-phosphate O-acyltransferase (C18:2/18:1)
   (11Z)-octadecenoyl-coa + linolenoyl-glycerol-3-phosphate -> Coenzyme A + 1-linolenic acid,2-(11Z)-octadecenoyl-sn-glycerol 3-phosphate  (H)
   Genes: NSV4U002824.m.18976

366. phosphatidate phosphatase (18:2/18:1)
   H2O + 1-linolenic acid,2-(11Z)-octadecenoyl-sn-glycerol 3-phosphate -> Phosphate + 1,2-Diacyl-sn-glycerol (1-linolenic acid,2-(11Z)-octadecenoyl, 18:2/18:1(11Z))  (H)
   Genes: evm.model.NODE_638_length_19197_cov_28.823669.3

367. 1,2-diacyl-sn-glycerol acylhydrolase (18:2/18:1)
   H2O + 1,2-Diacyl-sn-glycerol (1-linolenic acid,2-(11Z)-octadecenoyl, 18:2/18:1(11Z)) -> H+ + octadecenoate (18:1(11Z)) + 1-monoacylglycerol (18:2)  (H)
   Genes: NSV4U000279.m.14406 or NSV4U003005.m.19304 or evm.model.NODE_12853_length_11966_cov_29.621010.1 or NSV4U001567.m.16924 or evm.model.NODE_5146_length_18606_cov_26.851875.1 or NSV4U006719.m.24677 or NSV4U012094.m.30920

368. 1-acylglycerol acylhydrolase (18:2)
   H2O + 1-monoacylglycerol (18:2) -> Glycerol + H+ + linoleic acid (all cis C18:2) n-6  (H)
   Genes: evm.model.NODE_1979_length_22672_cov_24.322071.1

369. diacylglycerol kinase (18:2/18:1)
   ATP + 1,2-Diacyl-sn-glycerol (1-linolenic acid,2-(11Z)-octadecenoyl, 18:2/18:1(11Z)) -> ADP + H+ + 1-linolenic acid,2-(11Z)-octadecenoyl-sn-glycerol 3-phosphate  (H)
   Genes: NSV4U003009.m.19314 or evm.model.NODE_792_length_39871_cov_27.839382.4

370. phospholipid: diacylglycerol acyltransferase (18111Z)
   1,2-Diacyl-sn-glycerol (1-hexadecanoyl,2-hexadecanoyl, 16:0/16:0) + 1-linolenic acid,2-(11Z)-octadecenoyl-sn-glycerol 3-phosphate -> linolenoyl-glycerol-3-phosphate + phosphatidylethanolamine (16:0/16:0/18:1(11))  (H)
   Genes: evm.model.NODE_9573_length_63558_cov_31.496885.8

371. 1-linoleoyl-sn-glycerol 3-phosphate O-acyltransferase (C18:2/18:1)
   (9Z)-octadecenoyl-coa + linolenoyl-glycerol-3-phosphate -> Coenzyme A + 1-linolenic acid,2-(9Z)-octadecenoyl-sn-glycerol 3-phosphate  (H)
   Genes: NSV4U002824.m.18976

372. phosphatidate phosphatase (18:2/18:1)
   H2O + 1-linolenic acid,2-(9Z)-octadecenoyl-sn-glycerol 3-phosphate -> Phosphate + 1,2-Diacyl-sn-glycerol (1-linolenic acid,2-(11Z)-octadecenoyl, 18:2/18:1(9Z))  (H)
   Genes: evm.model.NODE_638_length_19197_cov_28.823669.3

373. 1,2-diacyl-sn-glycerol acylhydrolase (18:2/18:1)
   H2O + 1,2-Diacyl-sn-glycerol (1-linolenic acid,2-(11Z)-octadecenoyl, 18:2/18:1(9Z)) -> H+ + octadecenoate (18:1(9Z)) + 1-monoacylglycerol (18:2)  (H)
   Genes: NSV4U000279.m.14406 or NSV4U003005.m.19304 or evm.model.NODE_12853_length_11966_cov_29.621010.1 or NSV4U001567.m.16924 or evm.model.NODE_5146_length_18606_cov_26.851875.1 or NSV4U006719.m.24677 or NSV4U012094.m.30920

374. diacylglycerol kinase (18:2/18:1)
   ATP + 1,2-Diacyl-sn-glycerol (1-linolenic acid,2-(11Z)-octadecenoyl, 18:2/18:1(9Z)) -> ADP + H+ + 1-linolenic acid,2-(9Z)-octadecenoyl-sn-glycerol 3-phosphate  (H)
   Genes: NSV4U003009.m.19314 or evm.model.NODE_792_length_39871_cov_27.839382.4

375. phospholipid: diacylglycerol acyltransferase (1819Z)
   1,2-Diacyl-sn-glycerol (1-hexadecanoyl,2-hexadecenoyl, 16:0/16:1) + 1-linolenic acid,2-(9Z)-octadecenoyl-sn-glycerol 3-phosphate -> linolenoyl-glycerol-3-phosphate + phosphatidylethanolamine (16:0/16:1/18:1(9))  (H)
   Genes: evm.model.NODE_9573_length_63558_cov_31.496885.8

376. phospholipid: diacylglycerol acyltransferase (1819Z)
   1,2-Diacyl-sn-glycerol (1-hexadecanoyl,2-hexadecanoyl, 16:0/16:0) + 1-linolenic acid,2-(9Z)-octadecenoyl-sn-glycerol 3-phosphate -> linolenoyl-glycerol-3-phosphate + phosphatidylethanolamine (16:0/16:0/18:1(9))  (H)
   Genes: evm.model.NODE_9573_length_63558_cov_31.496885.8

377. phospholipid: diacylglycerol acyltransferase (1819Z)
   1,2-Diacyl-sn-glycerol (1-hexadecanoyl,2-hexadecenoyl, 16:0/16:1) + pa18111Z1819Z -> octadecenoyl-glycerol-3-phosphate + phosphatidylethanolamine (16:0/16:1/18:1(9))  (H)
   Genes: evm.model.NODE_9573_length_63558_cov_31.496885.8

378. phospholipid: diacylglycerol acyltransferase (205)
   1,2-Diacyl-sn-glycerol (1-hexadecanoyl,2-hexadecenoyl, 16:0/16:1) + 1-hexadecanoyl,2-eicosapentanoyl-sn-glycerol 3-phosphate -> 1-hexadecanoyl-sn-glycerol 3-phosphate + phosphatidylethanolamine (16:0/16:1/20:5)  (H)
   Genes: evm.model.NODE_9573_length_63558_cov_31.496885.8

379. triacylglycerol acylhydrolase (16:0/16:1/20:5)
   H2O + phosphatidylethanolamine (16:0/16:1/20:5) -> H+ + icosapentaenoate + 1,2-Diacyl-sn-glycerol (1-hexadecanoyl,2-hexadecenoyl, 16:0/16:1)  (H)
   Genes: NSV4U000279.m.14406 or NSV4U003005.m.19304 or evm.model.NODE_12853_length_11966_cov_29.621010.1 or NSV4U001567.m.16924 or evm.model.NODE_5146_length_18606_cov_26.851875.1 or NSV4U006719.m.24677 or NSV4U012094.m.30920

380. phospholipid: diacylglycerol acyltransferase (205)
   1,2-Diacyl-sn-glycerol (1-hexadecanoyl,2-hexadecenoyl, 16:0/16:1) + 1-hexadecenoyl,2-eicosapentanoyl-sn-glycerol 3-phosphate -> hexadecenoyl-glycerol-3-phosphate + phosphatidylethanolamine (16:0/16:1/20:5)  (H)
   Genes: evm.model.NODE_9573_length_63558_cov_31.496885.8

381. phospholipid: diacylglycerol acyltransferase (205)
   1,2-Diacyl-sn-glycerol (1-hexadecanoyl,2-hexadecenoyl, 16:0/16:1) + 1-arachidonic acid,2-eicosapentanoyl-sn-glycerol 3-phosphate -> arachidonate-glycerol-3-phosphate + phosphatidylethanolamine (16:0/16:1/20:5)  (H)
   Genes: evm.model.NODE_9573_length_63558_cov_31.496885.8

382. 1-hexadecenoyl-sn-glycerol 3-phosphate O-acyltransferase (C14:1) (ACP substrate)
   icosapentanoyl-CoA + arachidonate-glycerol-3-phosphate -> Coenzyme A + 1-arachidonic acid,2-eicosapentanoyl-sn-glycerol 3-phosphate  (H)
   Genes: NSV4U002824.m.18976

383. phosphatidate phosphatase (20:4/20:5)
   H2O + 1-arachidonic acid,2-eicosapentanoyl-sn-glycerol 3-phosphate -> Phosphate + 1,2-Diacyl-sn-glycerol (1-arachidonic acid,2-eicosapentanoyl, 20:4/20:5)  (H)
   Genes: evm.model.NODE_638_length_19197_cov_28.823669.3

384. betaine lipid synthase (3-amino-3-carboxypropyltransferase) (20:4/20:5)
   S-Adenosyl-L-methionine + 1,2-Diacyl-sn-glycerol (1-arachidonic acid,2-eicosapentanoyl, 20:4/20:5) -> 5-Methylthioadenosine + H+ + dghs204205  (H)
   Genes: evm.m1.NODE_877_length_88818_cov_33.404861.16 or evm.m1.NODE_7140_length_356400_cov_29.455339.25